Latilactobacillus_sakei_ELA214064_testmultiplegenomes (TheMEMOLab/SalmonMicrobialGenomeAtlas_SMGA): Glutamate metabolism
Organism: Latilactobacillus sakei
3 reactions and 4 genes.

reaction | equation | compartment | EC | gene rule | PMID
glutamate racemase | D-Glutamate ⇌ L-glutamate | cytosol | 5.1.1.3 | Latilactobacillus_sakei_ELA214064__testmultiplegenomes.RAST.CDS.1287 | -
Glutamine Synthetase | ATP + L-glutamate + Ammonium → ADP + L-glutamine + proton + hydrogenphosphate | cytosol | 6.3.1.2 | Latilactobacillus_sakei_ELA214064__testmultiplegenomes.RAST.CDS.298 | -
glutaminase | L-glutamine + Water → L-glutamate + Ammonium | cytosol | 1.4.1.13, 1.4.7.1, 3.5.1.2 | Latilactobacillus_sakei_ELA214064__testmultiplegenomes.RAST.CDS.662 or Latilactobacillus_sakei_ELA214064__testmultiplegenomes.RAST.CDS.663 | -